One subsystem of Path2Models BMID000000140874, a genome-scale metabolic model of Streptococcus pyogenes serotype M49 (strain NZ131): 4 reactions and 8 genes.
The model assigns no subsystems; reactions are grouped by the KEGG pathway of their KEGG reaction, so a group may be only a fragment of its pathway. Arrows are two-way because the pipeline did not curate directions.

1. dTDP-6-deoxy-L-talose:NADP+ 4-oxidoreductase, EC 1.1.1.133, 1.1.1.134
   H(+) + dTDP-4-dehydro-6-deoxy-L-mannose(2-) + NADPH <-> NADP(+) + dTDP-6-deoxy-beta-L-mannose  (intracellular)
   Genes: Spy49_0611 or MetaCyc_GC4Q_810_MONOMER
   KEGG R02776, R02777

2. dTDP-4-dehydro-6-deoxy-D-glucose 3,5-epimerase, EC 5.1.3.13
   dTDP-4-dehydro-6-deoxy-L-mannose(2-) <-> dTDP-4-dehydro-6-deoxy-alpha-D-glucose  (intracellular)
   Genes: Spy49_0744 or MetaCyc_GC4Q_939_MONOMER
   KEGG R06514

3. dTDPglucose 4,6-hydro-lyase, EC 4.2.1.46
   H2O + dTDP-4-dehydro-6-deoxy-alpha-D-glucose <-> dTDP-alpha-D-glucose  (intracellular)
   Genes: Spy49_0745 or MetaCyc_GC4Q_940_MONOMER
   KEGG R06513

4. dTTP:alpha-D-glucose-1-phosphate thymidylyltransferase, EC 2.7.7.24, 2.7.7.33
   H(+) + diphosphate(3-) + dTDP-alpha-D-glucose <-> H(+) + dTTP(3-) + alpha-D-glucose 1-phosphate(2-)  (intracellular)
   Genes: Spy49_0742 or MetaCyc_GC4Q_938_MONOMER
   KEGG R02328

Genes: Spy49_0611, MetaCyc_GC4Q_810_MONOMER, Spy49_0744, MetaCyc_GC4Q_939_MONOMER, Spy49_0745, MetaCyc_GC4Q_940_MONOMER, Spy49_0742, MetaCyc_GC4Q_938_MONOMER

Subsystem: Polyketide sugar unit biosynthesis